Cardiolipin Biosynthesis CL(i-13:0/a-25:0/i-22:0/i-15:0) (SMP0056858, PW057779)

Organism: Homo sapiens
Category: Metabolite Pathway / Disease

Description
Cardiolipin (CL) is an important component of the inner mitochondrial membrane where it constitutes about 20% of the total lipid composition. It is essential for the optimal function of numerous enzymes that are involved in mitochondrial energy metabolism. (Wikipedia) Cardiolipin biosynthesis occurs mainly in the mitochondria, but there also exists an alternative synthesis route for CDP-diacylglycerol that takes place in the endoplasmic reticulum. This second route may supplement this pathway. All membrane-localized enzymes are coloured dark green in the image. First, dihydroxyacetone phosphate (or glycerone phosphate) from glycolysis is used by the cytosolic enzyme glycerol-3-phosphate dehydrogenase [NAD(+)] to synthesize sn-glycerol 3-phosphate. Second, the mitochondrial outer membrane enzyme glycerol-3-phosphate acyltransferase esterifies an acyl-group to the sn-1 position of sn-glycerol 3-phosphate to form 1-acyl-sn-glycerol 3-phosphate (lysophosphatidic acid or LPA). Third, the enzyme 1-acyl-sn-glycerol-3-phosphate acyltransferase converts LPA into phosphatidic acid (PA or 1,2-diacyl-sn-glycerol 3-phosphate) by esterifying an acyl-group to the sn-2 position of the glycerol backbone. PA is then transferred to the inner mitochondrial membrane to continue cardiolipin synthesis. Fourth, magnesium-dependent phosphatidate cytidylyltransferase catalyzes the conversion of PA into CDP-diacylglycerol. Fifth, CDP-diacylglycerol--glycerol-3-phosphate 3-phosphatidyltransferase synthesizes phosphatidylglycerophosphate (PGP). Sixth, phosphatidylglycerophosphatase and protein-tyrosine phosphatase dephosphorylates PGP to form phosphatidylglycerol (PG). Last, cardiolipin synthase catalyzes the synthesis of cardiolipin by transferring a phosphatidyl group from a second CDP-diacylglycerol to PG. It requires a divalent metal cation cofactor. Newly synthesized cardiolipins undergo remodeling, a process carried out by the enzyme tafazzin. A mutated tafazzin gene disrupts this post-synthetic remodeling and causes Barth syndrome (BTHS), an X-linked human disease (PMID: 16973164). BTHS patients seem to lack acyl specificity and consequently, many potential cardiolipin species can exist (PMID: 16226238).

Steps
1. NADH + Dihydroxyacetone phosphate + Hydrogen Ion => NAD + Glycerol 3-phosphate; catalysed by Glycerol-3-phosphate dehydrogenase [NAD(+)], cytoplasmic (GPD1)
2. Isotridecanoyl-CoA + Glycerol 3-phosphate => Coenzyme A + LPA(i-13:0/0:0); catalysed by Glycerol-3-phosphate acyltransferase 1, mitochondrial (GPAM)
3. LPA(i-13:0/0:0) + Anteisopentacosanoyl-CoA => Coenzyme A + PA(i-13:0/a-25:0); catalysed by 1-acyl-sn-glycerol-3-phosphate acyltransferase epsilon (AGPAT5)
4. Cytidine triphosphate + PA(i-13:0/a-25:0) => CDP-DG(i-13:0/a-25:0) + Pyrophosphate; catalysed by Phosphatidate cytidylyltransferase 2 (CDS2); EC 2.7.7.41
5. CDP-DG(i-13:0/a-25:0) + Glycerol 3-phosphate => Cytidine monophosphate + PGP(i-13:0/a-25:0); catalysed by CDP-diacylglycerol--glycerol-3-phosphate 3-phosphatidyltransferase, mitochondrial (PGS1); EC 2.7.8.5
6. Water + PGP(i-13:0/a-25:0) => PG(i-13:0/a-25:0) + Phosphate; catalysed by Phosphatidylglycerophosphatase and protein-tyrosine phosphatase 1 (PTPMT1)
7. CDP-DG(i-22:0/i-15:0) + PG(i-13:0/a-25:0) => Cytidine monophosphate + CL(i-13:0/a-25:0/i-22:0/i-15:0); catalysed by Cardiolipin synthase (CRLS1)

Linked pathways
Glycolysis via Dihydroxyacetone phosphate

Proteins
Phosphatidate cytidylyltransferase 2 (CDS2, O95674); Cardiolipin synthase (CRLS1, Q9UJA2); CDP-diacylglycerol--glycerol-3-phosphate 3-phosphatidyltransferase, mitochondrial (PGS1, Q32NB8); Glycerol-3-phosphate acyltransferase 1, mitochondrial (GPAM, Q9HCL2); Glycerol-3-phosphate dehydrogenase [NAD(+)], cytoplasmic (GPD1, P21695); Phosphatidylglycerophosphatase and protein-tyrosine phosphatase 1 (PTPMT1, Q8WUK0); 1-acyl-sn-glycerol-3-phosphate acyltransferase epsilon (AGPAT5, Q9NUQ2)

Metabolites
Anteisopentacosanoyl-CoA; CDP-DG(i-13:0/a-25:0); CDP-DG(i-22:0/i-15:0); CL(i-13:0/a-25:0/i-22:0/i-15:0); Coenzyme A; Cytidine monophosphate; Cytidine triphosphate; Dihydroxyacetone phosphate; Glycerol 3-phosphate; Hydrogen Ion; Isotridecanoyl-CoA; LPA(i-13:0/0:0); NAD; NADH; PA(i-13:0/a-25:0); PG(i-13:0/a-25:0); PGP(i-13:0/a-25:0); Phosphate; Pyrophosphate; Water

References
PMID 16678169, PMID 21173190, PMID 22409430, PMID 18238778, PMID 16460752, PMID 24549054, PMID 7772607, PMID 14702039, PMID 17974005